Carbohydrates and related molecules in an organism or community that the file does not name
Subsystem of SRR9220565.asm1 (Gibbons-Lab/2021_microbiome_course_data), a genome-scale metabolic model of an organism or community that the file does not name. It holds 16 reactions and 13 genes.
The model file names no subsystems; reactions are grouped by the subsystem or pathway that their identifiers have in BiGG, VMH, KEGG or MetaCyc, so a group may be only a fragment of its pathway.

1. Aldehyde dehydrogenase  propanal  NAD (ALDD3)
   H2O + Nicotinamide adenine dinucleotide + Propanal → 2 H+ + Nicotinamide adenine dinucleotide - reduced + Propionate (n-C3:0)  (cytosol)
   Genes: k141_15_13

2. Aldehyde dehydrogenase  aminoacetaldehyde  NAD (ALDD31_1)
   Aminoacetaldehyde C2H5NO + H2O + Nicotinamide adenine dinucleotide → Glycine + 2 H+ + Nicotinamide adenine dinucleotide - reduced  (cytosol)
   Genes: k141_15_13

3. Aldehyde dehydrogenase  pentanal  NAD (ALDD5), EC 1.2.1.19, 1.2.1.24, 1.2.1.3
   H2O + Nicotinamide adenine dinucleotide + Pentanal → 2 H+ + Nicotinamide adenine dinucleotide - reduced + Pentanoate  (cytosol)
   Genes: k141_15_13

4. Aldehyde dehydrogenase  hexanal  NAD (ALDD6), EC 1.2.1.3, 1.2.1.36, 1.2.1.48, 1.2.1.5
   H2O + Hexanal + Nicotinamide adenine dinucleotide → 2 H+ + Hexanoate (n-C6:0) + Nicotinamide adenine dinucleotide - reduced  (cytosol)
   Genes: k141_15_13

5. Beta glucosidase  cellobiose (BG_CELLB), EC 3.2.1.21, 3.2.1.74
   Cellobiose + H2O → 2 D-Glucose  (extracellular space)
   Genes: k141_153_38 or k141_217_8

6. Beta glucosidase  methyl alpha D glucoside (BG_MADG), EC 3.2.1.21
   H2O + Alpha Methyl D glucoside → D-Glucose + Methanol  (extracellular space)
   Genes: k141_217_8

7. Beta glucosidase (BG_MBDG), EC 3.2.1.21
   H2O + Beta Methylglucoside → D-Glucose + Methanol  (extracellular space)
   Genes: k141_217_8

8. Galactarate dehydratase (GALCTD_1), EC 4.2.1.42
   D Galactarate → 5 Dehydro 4 deoxy D glucarate + H2O  (cytosol)
   Genes: k141_162_20

9. 5 dehydro 4 deoxyglucarate aldolase (GLCRAL_1), EC 4.1.2.20
   5 Dehydro 4 deoxy D glucarate → 2 Hydroxy 3 oxopropanoate + Pyruvate  (cytosol)

10. 2 hydroxy 3 oxopropionate reductase  NAD (HOXPRx), EC 1.1.1.60
   (R)-Glycerate + Nicotinamide adenine dinucleotide ⇌ 2 Hydroxy 3 oxopropanoate + H+ + Nicotinamide adenine dinucleotide - reduced  (cytosol)
   Genes: k141_162_23

11. Glucarate dehydratase (GLCRD_1), EC 4.2.1.40
   D-Glucarate → 5 Dehydro 4 deoxy D glucarate + H2O  (cytosol)
   Genes: k141_219_11

12. Glyoxalate carboligase (GLXCBL), EC 4.1.1.47
   2 Glyoxylate + H+ → 2 Hydroxy 3 oxopropanoate + CO2  (cytosol)
   Genes: k141_54_34

13. Inositol catabolic reactions  lumped (INSCR)
   2-Inosose + ATP → ADP + Dihydroxyacetone phosphate + 2 H+ + Malonate semialdehyde  (cytosol)
   Genes: k141_162_9 and k141_46_87

14. B phosphoglucomutase (PGMT_B), EC 5.4.2.6
   Beta D glucose 6 phosphate ⇌ Beta D Glucose 1 phosphate  (cytosol)
   Genes: k141_215_34 or k141_40_47

15. Salicin 6 phosphate glucohydrolase (S6PG), EC 3.2.1.86
   H2O + Salicin 6-phosphate → 2 Hydroxymethyl phenol + D-Glucose 6-phosphate  (cytosol)
   Genes: k141_104_63 or k141_153_38 or (k141_104_63 and k141_153_38)

16. Tartrate decarboxylase (TARTDC), EC 4.1.1.73
   H+ + L-tartrate → CO2 + (R)-Glycerate  (cytosol)
   Genes: k141_102_163

Genes: k141_15_13, k141_153_38, k141_217_8, k141_162_20, k141_219_11, k141_54_34, k141_162_23, k141_162_9, k141_46_87, k141_215_34, k141_40_47, k141_104_63, k141_102_163